Peptide metabolism in Blautia producta DSM 2950
Subsystem of AGORA 1.03 Blautia producta DSM 2950, a genome-scale metabolic model of Blautia producta DSM 2950. It holds 18 reactions and 5 genes.

1. Hydrolysis of L-alanyl-L-aspartate (ALAASP1c)
   L-alanyl-L-aspartate + H2O ⇌ L-alanine + L-aspartate(1-)  (cytosol)
   Genes: (g.29565.CDS.3968 or g.29565.CDS.4711) or (g.29565.CDS.5415 or g.29565.CDS.3708) or g.29565.CDS.3227

2. Hydrolysis of L-alanyl-L-glutamine (ALAGLN1c)
   L-alanyl-L-glutamine + H2O ⇌ L-alanine + L-glutamine  (cytosol)
   Genes: (g.29565.CDS.3968 or g.29565.CDS.4711) or (g.29565.CDS.5415 or g.29565.CDS.3708) or g.29565.CDS.3227

3. Hydrolysis of L-alanyl-L-glutamate (ALAGLU1c)
   L-alanyl-L-glutamate + H2O ⇌ L-alanine + L-glutamate(1-)  (cytosol)
   Genes: (g.29565.CDS.3968 or g.29565.CDS.4711) or (g.29565.CDS.5415 or g.29565.CDS.3708) or g.29565.CDS.3227

4. Hydrolysis of L-alanylglycine (ALAGLY1c)
   L-alanylglycine + H2O ⇌ L-alanine + Glycine  (cytosol)
   Genes: (g.29565.CDS.3968 or g.29565.CDS.4711) or (g.29565.CDS.5415 or g.29565.CDS.3708) or g.29565.CDS.3227

5. Hydrolysis of L-alanyl-L-histidine (ALAHIS1c)
   L-alanyl-L-histidine + H2O ⇌ L-alanine + L-histidine  (cytosol)
   Genes: (g.29565.CDS.3968 or g.29565.CDS.4711) or (g.29565.CDS.5415 or g.29565.CDS.3708) or g.29565.CDS.3227

6. Hydrolysis of L-alanyl-L-leucine (ALALEU1c)
   L-alanyl-L-leucine + H2O ⇌ L-alanine + L-leucine  (cytosol)
   Genes: (g.29565.CDS.3968 or g.29565.CDS.4711) or (g.29565.CDS.5415 or g.29565.CDS.3708) or g.29565.CDS.3227

7. Hydrolysis of L-alanyl-L-threonine (ALATHR1c)
   L-alanyl-L-threonine + H2O ⇌ L-alanine + L-threonine  (cytosol)
   Genes: (g.29565.CDS.3968 or g.29565.CDS.4711) or (g.29565.CDS.5415 or g.29565.CDS.3708) or g.29565.CDS.3227

8. Hydrolysis of L-methionyl-L-alanine (METALA1c)
   H2O + L-methionyl-L-alanine ⇌ L-alanine + L-methionine  (cytosol)
   Genes: (g.29565.CDS.5415 or g.29565.CDS.3708) or g.29565.CDS.3227 or (g.29565.CDS.3968 or g.29565.CDS.4711)

9. Hydrolysis of Glycyl-L-methionine (GLYMET1c)
   Glycyl-L-methionine + H2O ⇌ Glycine + L-methionine  (cytosol)
   Genes: (g.29565.CDS.3968 or g.29565.CDS.4711) or (g.29565.CDS.5415 or g.29565.CDS.3708) or g.29565.CDS.3227

10. Hydrolysis of Glycyl-L-asparagine (GLYASN1c)
   Glycyl-L-asparagine + H2O ⇌ L-asparagine + Glycine  (cytosol)
   Genes: (g.29565.CDS.3968 or g.29565.CDS.4711) or (g.29565.CDS.5415 or g.29565.CDS.3708) or g.29565.CDS.3227

11. Hydrolysis of Glycyl-L-aspartate (GLYASP1c)
   Glycyl-L-aspartate + H2O ⇌ L-aspartate(1-) + Glycine  (cytosol)
   Genes: (g.29565.CDS.3968 or g.29565.CDS.4711) or (g.29565.CDS.5415 or g.29565.CDS.3708) or g.29565.CDS.3227

12. Hydrolysis of Glycyl-L-glutamine (GLYGLN1c)
   Glycyl-L-glutamine + H2O ⇌ L-glutamine + Glycine  (cytosol)
   Genes: (g.29565.CDS.3968 or g.29565.CDS.4711) or (g.29565.CDS.5415 or g.29565.CDS.3708) or g.29565.CDS.3227

13. Hydrolysis of Glycyl-L-glutamate (GLYGLU1c)
   Glycyl-L-glutamate + H2O ⇌ L-glutamate(1-) + Glycine  (cytosol)
   Genes: (g.29565.CDS.3968 or g.29565.CDS.4711) or (g.29565.CDS.5415 or g.29565.CDS.3708) or g.29565.CDS.3227

14. Hydrolysis of Glycylleucine (GLYLEUHYDROc), EC 3.4.11.2
   Glycylleucine + H2O ⇌ Glycine + L-leucine  (cytosol)
   Genes: (g.29565.CDS.3968 or g.29565.CDS.4711) or (g.29565.CDS.5415 or g.29565.CDS.3708) or g.29565.CDS.3227

15. Hydrolysis of Glycylphenylalanine (GLYPHEHYc), EC 3.4.11.2, 3.4.13
   Glycylphenylalanine + H2O ⇌ Glycine + L-phenylalanine  (cytosol)
   Genes: (g.29565.CDS.3968 or g.29565.CDS.4711) or (g.29565.CDS.5415 or g.29565.CDS.3708) or g.29565.CDS.3227

16. Hydrolysis of Prolylglycine (GLYPROPRO1c), EC 3.4.13.18
   Glycylproline + H2O ⇌ Glycine + L-proline  (cytosol)
   Genes: (g.29565.CDS.3968 or g.29565.CDS.4711) or (g.29565.CDS.5415 or g.29565.CDS.3708) or g.29565.CDS.3227

17. Hydrolysis of Glycyl-L-tyrosine (GLYTYR1c)
   Glycyl-L-tyrosine + H2O ⇌ Glycine + L-tyrosine  (cytosol)
   Genes: (g.29565.CDS.3968 or g.29565.CDS.4711) or (g.29565.CDS.5415 or g.29565.CDS.3708) or g.29565.CDS.3227

18. Gly-Cys aminopeptidase (AMPTASEGC)
   Gly-Cys + H2O → L-cysteine + Glycine  (cytosol)
   Genes: (g.29565.CDS.3968 or g.29565.CDS.4711) or (g.29565.CDS.5415 or g.29565.CDS.3708) or g.29565.CDS.3227

Genes: g.29565.CDS.3968, g.29565.CDS.4711, g.29565.CDS.5415, g.29565.CDS.3708, g.29565.CDS.3227